12918_2017_441_MOESM3_ESM (jcapels/boimmg), a genome-scale metabolic model of an organism or community that the file does not name: subsystems with one or two reactions

Protein synthesis
1. incorporation of asn-L residue into a protein (PS_asn-L(c))
   L-Asparagine -> protein-linked asparagine residue (N-glycosylation site) + H2O  (cytoplasm)

ATP maintenance
1. Non-growth associated ATP maintenance (ATPM(NGAM))
   ATP + H2O -> ADP + H+ + Phosphate  (cytoplasm)

Ascorbate and aldarate metabolism
1. L-ascorbate:oxygen oxidoreductase (ASCBOR), EC 1.10.3.3
   2 Ascorbate + O2 -> 2 Dehydroascorbate + 2 H2O  (U)
   Genes: NSV4U001168.m.16141
2. glutathione:dehydroascorbate oxidoreductase (GTHDHu), EC 1.8.5.1
   Dehydroascorbate + 2 Reduced glutathione -> Ascorbate + Oxidized glutathione  (U)
   Genes: evm.model.NODE_1527_length_55426_cov_42.810394.6

High-mannose type N-glycan biosynthesis
1. mannosyl-oligosaccharide 1,2-alpha-mannosidase (asnglcnacglcnacman(man(manman)man)manmanman) (MM3)
   Asn(-b1)GlcNAc(4-b1)GlcNAc(4-b1)Man[(6-a1)Man[(6-a1)Man(2-a1)Man](3-a1)Man(2-a1)Man](3-a1)Man(2-a1)Man(2-a1)Man + H2O -> Asn(-b1)GlcNAc(4-b1)GlcNAc(4-b1)Man[(6-a1)Man[(6-a1)Man(2-a1)Man](3-a1)Man](3-a1)Man(2-a1)Man(2-a1)Man + D-Mannose  (cytoplasm)
   Genes: evm.model.NODE_7421_length_18112_cov_34.774071.4

Linoleic acid metabolism
1. 13-HPODE dehydratase (13HPODEDH)
   (9Z,11E)-(13S)-13-Hydroperoxyoctadeca-9,11-dienoic acid + 2 H+ -> (9Z,11E)-(13S)-13-Hydroxyoctadeca-9,11-dienoic acid + H2O  (cytoplasm)
2. 13-HODE:NAD oxidoreductase (13HODEOR), EC 1.1.1.-
   (9Z,11E)-(13S)-13-Hydroxyoctadeca-9,11-dienoic acid + Nicotinamide adenine dinucleotide -> (9Z,11E)-13-Oxooctadeca-9,11-dienoic acid + H+ + Nicotinamide adenine dinucleotide - reduced  (cytoplasm)

Methane metabolism
1. carbon-monoxide:acceptor oxidoreductase (COORr)
   Carbon monoxide + Flavin adenine dinucleotide oxidized + H2O <-> CO2 + Flavin adenine dinucleotide reduced  (cytoplasm)
   Genes: evm.model.NODE_3260_length_21344_cov_38.132168.6
2. methylamine:oxygen oxidoreductase (deaminating) (copper-containing) (MMAOR)
   H2O + Methylamine + O2 <-> Formaldehyde + Hydrogen peroxide + Ammonium  (cytoplasm)
   Genes: NSV4U000471.m.14811 Closed in the default model.

Tryptophan metabolism
1. L-tryptophan:oxygen 2,3-oxidoreductase (decyclizing) (TRP23OR)
   O2 + L-Tryptophan -> L-Formylkynurenine  (cytoplasm)
   Genes: evm.model.NODE_2987_length_27915_cov_30.934372.2

Urea degradation
1. urea carboxylase (URCB), EC 6.3.4.6
   ATP + Bicarbonate + Urea -> ADP + Allophanate + 2 H+ + Phosphate  (cytoplasm)

NAD Biosynthesis
1. Nicotinate-nucleotide diphosphorylase (carboxylating) (NNDPR), EC 2.4.2.19
   CO2 + Nicotinate D-ribonucleotide + Diphosphate -> 2 H+ + 5-Phospho-alpha-D-ribose 1-diphosphate + Quinolinate  (cytoplasm)
   Genes: evm.model.NODE_3224_length_6559_cov_33.327793.1
2. Nicotinate nucleotide diphosphorylase  carboxylating   mitochondrial (NNDPRm), EC 2.4.2.19
   CO2 + Diphosphate + Nicotinate D-ribonucleotide -> H+ + 5-Phospho-alpha-D-ribose 1-diphosphate + Quinolinate  (mitochondrion)
   Genes: evm.model.NODE_3224_length_6559_cov_33.327793.1

Inositol Metabolism
1. Inositol 2-dehydrogenase (INS2D), EC 1.1.1.18
   H+ + Nicotinamide adenine dinucleotide - reduced + 2-Inosose -> myo-Inositol + Nicotinamide adenine dinucleotide  (cytoplasm)
   Genes: NSV4U004809.m.22093 or evm.model.NODE_11475_length_219056_cov_29.175604.23 or NSV4U005502.m.23086

Lipid & Cell Wall Metabolism
1. DTDPglucose 4,6-dehydratase (TDPGDH), EC 4.2.1.46
   H2O + DTDP-4-dehydro-6-deoxy-D-glucose -> DTDPglucose  (cytoplasm)
   Genes: evm.model.NODE_2480_length_85397_cov_42.408234.10 or evm.model.NODE_6670_length_140031_cov_35.263058.23 or NSV4U002001.m.17653

Other
1. Catalase (CAT), EC 1.11.1.21, 1.11.1.6
   2 H2O + O2 -> 2 Hydrogen peroxide  (cytoplasm)
   Genes: evm.model.NODE_1733_length_47506_cov_33.330063.9

Other Amino Acid Metabolism
1. Glycylpeptide N tetradecanoyltransferase (GLPT), EC 2.3.1.97
   Coenzyme A + H+ + N Tetradecanoylglycylpeptide -> Tetradecanoyl-CoA (n-C14:0CoA) + Glycylpeptide  (cytoplasm)
   Genes: NSV4U001770.m.17231
2. G glutamyltransferase (GTMLT), EC 2.3.2.2
   Cys-Gly + 5 L Glutamyl L alanine -> L-Alanine + Reduced glutathione + H+  (cytoplasm)
   Genes: evm.model.NODE_15749_length_2835_cov_16.657143.1

Nitrogen Metabolism
1. Cyanate aminohydrolase (CYNTAH), EC 4.2.1.104
   2 CO2 + Ammonium -> 3 H+ + Bicarbonate + Cyanate  (cytoplasm)
   Genes: NSV4U007899.m.26231

Xylose Metabolism
1. Xylulokinase (XYLK), EC 2.7.1.17
   ADP + H+ + D-Xylulose 5-phosphate -> ATP + D-Xylulose  (cytoplasm)
   Genes: evm.model.NODE_147_length_78878_cov_27.800312.4
2. Xylose reductase (XYLR), EC 1.1.1.21, 1.1.1.307
   Nicotinamide adenine dinucleotide phosphate + Xylitol -> H+ + Nicotinamide adenine dinucleotide phosphate - reduced + D-Xylose  (cytoplasm)
   Genes: NSV4U004802.m.22075

Transport, Extracellular
1. ATPase  cytosolic (ATPS), EC 3.6.1.15, 3.6.1.3, 3.6.1.5
   ADP [cytoplasm] + H+ [extracellular] + Phosphate [cytoplasm] -> ATP [cytoplasm] + H2O [cytoplasm]
   Genes: NSV4U000361.m.14577 or NSV4U020037.m.36822 or NSV4U014142.m.32677

Glutamate Metabolism
1. Glutamate Decarboxylase (GLUDC), EC 4.1.1.15
   4-Aminobutanoate + CO2 -> L-Glutamate + H+  (cytoplasm)
   Genes: evm.model.NODE_11597_length_12511_cov_56.123810.1

Pantothenate and CoA Metabolism
1. NAD transhydrogenase (NADTRHD), EC 1.6.1.1, 1.6.1.2, 1.6.1.3
   Nicotinamide adenine dinucleotide - reduced + Nicotinamide adenine dinucleotide phosphate <-> Nicotinamide adenine dinucleotide + Nicotinamide adenine dinucleotide phosphate - reduced  (cytoplasm)
   Genes: NSV4U002661.m.18734 or NSV4U003112.m.19482 or NSV4U001343.m.16499

Central Metabolism
1. Succinate-semialdehyde dehydrogenase (NADP) (SSALy), EC 1.2.1.16, 1.2.1.79
   2 H+ + Nicotinamide adenine dinucleotide phosphate - reduced + Succinate -> H2O + Nicotinamide adenine dinucleotide phosphate + Succinic semialdehyde  (cytoplasm)
   Genes: evm.model.NODE_1886_length_4096_cov_40.134033.1

Riboflavin Metabolism
1. Riboflavin synthase (RBFSa), EC 2.5.1.78, 2.5.1.9
   H+ + 2 H2O + Phosphate + 6,7-Dimethyl-8-(1-D-ribityl)lumazine -> 4-(1-D-Ribitylamino)-5-aminouracil + 3,4-dihydroxy-2-butanone 4-phosphate  (cytoplasm)
   Genes: NSV4U005794.m.23470

Membrane Lipid Metabolism
1. Acyl-CoA dehydrogenase (butanoyl-CoA) (ACOAD1f), EC 1.3.3.6, 1.3.8.1, 1.3.8.7
   Crotonoyl-CoA + Flavin adenine dinucleotide reduced <-> Butanoyl-CoA + Flavin adenine dinucleotide oxidized  (cytoplasm)
   Genes: NSV4U008225.m.26654 or NSV4U014524.m.33058
2. Acyl-CoA dehydrogenase (hexanoyl-CoA) (ACOAD2f), EC 1.3.99.3
   Flavin adenine dinucleotide reduced + Trans-Hex-2-enoyl-CoA <-> Flavin adenine dinucleotide oxidized + Hexanoyl-CoA (n-C6:0CoA)  (cytoplasm)
   Genes: NSV4U008225.m.26654 or NSV4U014524.m.33058

Sugar Metabolism
1. Propionyl-CoA carboxylase (PPCOAC), EC 6.4.1.3
   ADP + H+ + Phosphate + (S)-Methylmalonyl-CoA -> ATP + Bicarbonate + Propanoyl-CoA  (cytoplasm)

Arginine and Proline Metabolism
1. Aminopeptidase (pro-gly) (AMPTASEPG)
   Glycine + L-Proline -> H2O + L-Prolinylglycine  (cytoplasm)
   Genes: evm.model.NODE_3781_length_51046_cov_29.463131.7

Heparan sulfate degradation
1. Iduronate-2-sulfatase, lysosomal (S2TASE1ly)
   H+ + Sulfate + Hs deg16 l -> H2O + Hs deg15 l  (cytoplasm)
   Genes: evm.model.NODE_13931_length_76375_cov_32.742809.14
2. Iduronate-2-sulfatase, lysosomal (S2TASE2ly)
   H+ + Sulfate + Hs deg22 l -> H2O + Hs deg21 l  (cytoplasm)
   Genes: evm.model.NODE_13931_length_76375_cov_32.742809.14

Chondroitin sulfate degradation
1. Iduronate-2-sulfatase, lysosomal (S2TASE3ly)
   H+ + Sulfate + Cs b deg3 l -> H2O + Cs b deg2 l  (cytoplasm)
   Genes: evm.model.NODE_13931_length_76375_cov_32.742809.14

Urea cycle/amino group metabolism
1. Arginase (ARGN), EC 3.5.3.1
   L-Ornithine + Urea -> L-Arginine + H+ + H2O  (cytoplasm)

Cysteine and Methionine Metabolism
1. Cystathionine g lyase (CYSTGL), EC 4.4.1.1
   L-Cysteine + Ammonium + 2-Oxobutanoate -> H2O + L-Cystathionine  (cytoplasm)

Fructose and Mannose Metabolism
1. Fucokinase (FK), EC 2.7.1.52
   ADP + H+ + L-Fucose 1-phosphate -> ATP + L-Fucose  (cytoplasm)

Purine and Pyrimidine Biosynthesis
1. GMP reductase (GMPR), EC 1.7.1.7
   IMP + Nicotinamide adenine dinucleotide phosphate + Ammonium -> GMP + 2 H+ + Nicotinamide adenine dinucleotide phosphate - reduced  (cytoplasm)
2. Orotate phosphoribosyltransferase (ORPT), EC 2.4.2.10
   Orotate + 5-Phospho-alpha-D-ribose 1-diphosphate <-> Orotidine 5'-phosphate + Diphosphate  (cytoplasm)

Purine Metabolism
1. Ribonucleoside-diphosphate reductase (UDP) (RNDR4), EC 1.17.4.1
   dUDP + H2O + Oxidized thioredoxin <-> Reduced thioredoxin + UDP  (cytoplasm)

Pyrimidine Metabolism
1. Ribonucleoside triphosphate reductase  UTP (RNTR4), EC 1.17.4.2
   dUTP + H2O + Oxidized thioredoxin <-> Reduced thioredoxin + UTP  (cytoplasm)

Urea Cycle
1. Urease (UREA), EC 3.5.1.5
   CO2 + 2 Ammonium -> H+ + H2O + Urea  (cytoplasm)
2. CPSc
   2 ATP + CO2 + H2O + Ammonium -> 2 ADP + Carbamoyl phosphate + 3 H+ + Phosphate  (cytoplasm)

Glycine and Serine Metabolism
1. Homoserine dehydrogenase  NADP   irreversible (HSDyi)
   Nicotinamide adenine dinucleotide phosphate + L-Homoserine -> L-Aspartate 4-semialdehyde + H+ + Nicotinamide adenine dinucleotide phosphate - reduced  (cytoplasm)
2. Homoserine dehydrogenase  NADH   irreversible (HSDxi), EC 1.1.1.3
   Nicotinamide adenine dinucleotide + L-Homoserine -> L-Aspartate 4-semialdehyde + H+ + Nicotinamide adenine dinucleotide - reduced  (cytoplasm)

Propanoate Metabolism
1. 2-Oxobutanoate dehydrogenase, cytosolic (OBDHc)
   CO2 + Nicotinamide adenine dinucleotide - reduced + Propanoyl-CoA -> Coenzyme A + Nicotinamide adenine dinucleotide + 2-Oxobutanoate  (cytoplasm)

Queuosine biosynthesis
1. 6-carboxy-5,6,7,8-tetrahydropterin synthase (6CTDS)
   Acetaldehyde + Inorganic triphosphate + 6-carboxy-5,6,7,8-tetrahydropterin -> 2-Amino-4-hydroxy-6-(erythro-1,2,3-trihydroxypropyl)dihydropteridinetriphosphate + H2O  (cytoplasm)

Pyruvate Metabolism
1. Alcohol dehydrogenase (ethanol) (ALCD2x), EC 1.1.1.1, 1.1.1.71
   Acetaldehyde + H+ + Nicotinamide adenine dinucleotide - reduced <-> Ethanol + Nicotinamide adenine dinucleotide  (cytoplasm)

Alanine and Aspartate Metabolism
1. Aspartate semialdehyde dehydrogenase  irreversible (ASADi)
   L-Aspartate 4-semialdehyde + Nicotinamide adenine dinucleotide phosphate + Phosphate -> H+ + Nicotinamide adenine dinucleotide phosphate - reduced + 4-Phospho-L-aspartate  (cytoplasm)
2. Aspartate transaminase (ASPTA), EC 2.6.1.1
   L-Glutamate + Oxaloacetate <-> 2-Oxoglutarate + L-Aspartate  (cytoplasm)

Fatty Acid Synthesis
1. B-ketoacyl synthetase (palmitate, n-C16:0) (KAS8), EC 2.3.1.41, 2.3.1.85
   7 CO2 + 8 Coenzyme A + 6 H2O + Hexadecanoate (n-C16:0) + 14 Nicotinamide adenine dinucleotide phosphate -> Acetyl-CoA + 13 H+ + 7 Malonyl-CoA + 14 Nicotinamide adenine dinucleotide phosphate - reduced  (cytoplasm)

Transport, Mitochondrial
1. 5,6,7,8-Tetrahydrofolate transport, diffusion, mitochondrial (THFtm)
   5,6,7,8-Tetrahydrofolate [mitochondrion] <-> 5,6,7,8-Tetrahydrofolate [cytoplasm]
2. 5,10-Methylenetetrahydrofolate transport from the cytosol to the mitochondria (MLTHFtm)
   5,10-Methylenetetrahydrofolate [mitochondrion] <-> 5,10-Methylenetetrahydrofolate [cytoplasm]

Toluene Pathway
1. Acetaldehyde dehydrogenase (acetylating) (ACALD), EC 1.2.1.10
   Acetyl-CoA + H+ + Nicotinamide adenine dinucleotide - reduced <-> Acetaldehyde + Coenzyme A + Nicotinamide adenine dinucleotide  (cytoplasm)

Lysine Biosynthesis
1. HSDx
   L-Aspartate 4-semialdehyde + H+ + Nicotinamide adenine dinucleotide - reduced <-> Nicotinamide adenine dinucleotide + L-Homoserine  (cytoplasm)

Others
1. Pyruvate decarboxylase (PYRDC), EC 4.1.1.1
   Acetaldehyde + CO2 -> H+ + Pyruvate  (cytoplasm)

Fatty Acid Biosynthesis
1. Fatty acid synthase  n C181 (FAS181)
   CO2 + Coenzyme A + 3 H2O + 3 Nicotinamide adenine dinucleotide phosphate + octadecenoate (18:1(11Z)) -> 3 H+ + Hexadecanoate (n-C16:0) + Malonyl-CoA + 3 Nicotinamide adenine dinucleotide phosphate - reduced + O2  (cytoplasm)

Lipids
1. B-ketoacyl synthetase (n-C18:1) (KAS17)
   8 CO2 + 9 Coenzyme A + 7 H2O + 15 Nicotinamide adenine dinucleotide phosphate + octadecenoate (18:1(11Z)) -> Acetyl-CoA + 14 H+ + 8 Malonyl-CoA + 15 Nicotinamide adenine dinucleotide phosphate - reduced  (cytoplasm)

Beta-Glucan Biosynthesis
1. BGSTH
   100 UDP-glucose -> 100 UDP + 1,4-beta-glucan  (cytoplasm)
   Genes: NSV4U002129.m.17888 or NSV4U023397.m.42081

Degradation/Utilization/Assimilation
1. glycolaldehyde-dehydrogenase (GCALDD), EC 1.2.1.21
   H2O + Nicotinamide adenine dinucleotide + Glycolaldehyde -> Glycolate + 2 H+ + Nicotinamide adenine dinucleotide - reduced  (cytoplasm)

S-Adenosyl Methionine Biosynthesis
1. MATh
   ATP + H2O + L-methionine -> S-Adenosyl-L-methionine + H+ + Phosphate + Diphosphate  (H)